699186.6 (emmamglass/PATHGENN): Drug metabolism - other enzymes
Organism: Enterococcus faecalis R712
9 reactions and 12 genes.
The model file names no subsystems; reactions are grouped by the subsystem or pathway that their identifiers have in BiGG, VMH, KEGG or MetaCyc, so a group may be only a fragment of its pathway.
Gene identifiers with a prefix, such as efl:EF62_2726, appear to be sequence matches in KEGG and can belong to other species.

1. ATP:5-fluorodeoxyuridine 5'-phosphotransferase, EC 2.7.1.21
   Floxuridine + ATP <-> 5-Fluorodeoxyuridine monophosphate + ADP + H+  (cytosol)
   Genes: efl:EF62_2726

2. 5'-deoxy-5-fluorocytidine aminohydrolase, EC 3.5.4.5
   5'-Deoxy-5-fluorocytidine + H2O + H+ <-> Doxifluridine + NH3  (cytosol)
   Genes: efd:EFD32_0125 or sagp:V193_04415

3. 5,6-dihydro-5-fluorouracil amidohydrolase, EC 3.5.2.2
   5-Fluorodihydrouracil + H2O <-> 2-Fluoro-3-ureidopropionic acid + H+  (cytosol)
   Genes: efi:OG1RF_11960

4. ATP:5-fluorouridine 5'-phosphotransferase, EC 2.7.1.48
   5-Fluorouridine + ATP <-> 5-Fluorouridine monophosphate + ADP + H+  (cytosol)
   Genes: efa:EF0825

5. 6-Methylthiopurine 5'-Monophosphate Ribonucleotide:Diphosphate Phospho-D-Ribosyltransferase, EC 2.4.2.8
   6-Methylmercaptopurine + PRPP <-> 6-Methylthioinosine-5'-monophosphate + PPi + H+  (cytosol)
   Genes: efa:EF0264

6. 6-Thioinosine 5'-Monophosphate:Diphosphate Phospho-D-Ribosyltransferase, EC 2.4.2.8
   Mercaptopurine + PRPP <-> 6-Thioinosine 5'-monophosphate + PPi + H+  (cytosol)
   Genes: efa:EF0264

7. 6-thioinosine 5'-monophosphate:NAD+ oxidoreductase, EC 1.1.1.205
   6-Thioinosine 5'-monophosphate + H2O + NAD <-> 6-Thioxanthine 5'-monophosphate + NADH + H+  (cytosol)
   Genes: efa:EF3293 or pit:PIN17_A0095 or mfe:Mefer_1507

8. 6-Thioxanthine 5'-Monophosphate:L-Glutamine Amido-Ligase (Amp-Forming), EC 6.3.5.2
   L-Glutamine + 6-Thioxanthine 5'-monophosphate + H2O + ATP <-> 6-Thioguanosine monophosphate + PPi + AMP + L-Glutamate + 3 H+  (cytosol)
   Genes: efa:EF0167 or chv:CHELV3228_0390 or lsz:JCM16776_0247

9. 6-Thioguanosine Monophosphate:Diphosphate Phospho-D-Ribosyltransferase, EC 2.4.2.8
   Thioguanine + PRPP <-> PPi + H+ + 6-Thioguanosine monophosphate  (cytosol)
   Genes: efa:EF0264